A KEGG organism pathway
Organism: Levilactobacillus koreensis (Prokaryotes > Bacteria > Bacilli > Levilactobacillus)
Genes are placed on KEGG's reference pathway by orthology. The organism may not use every step.

## Reaction sequence 1
1. D-Glucose 1-phosphate <=> dTDP-glucose. dTTP + D-Glucose 1-phosphate <=> Diphosphate + dTDP-glucose (R02328, EC 2.7.7.24). Catalysed by glucose-1-phosphate thymidylyltransferase: ABN16_10145.
2. dTDP-glucose <=> dTDP-4-oxo-6-deoxy-D-glucose. dTDP-glucose <=> dTDP-4-oxo-6-deoxy-D-glucose + H2O (R06513, EC 4.2.1.46). Catalysed by dTDP-glucose 4,6-dehydratase: ABN16_10175.
3. dTDP-4-oxo-6-deoxy-D-glucose <=> dTDP-4-dehydro-beta-L-rhamnose (R06514, EC 5.1.3.13). Catalysed by dTDP-4-dehydrorhamnose 3,5-epimerase: ABN16_10170.
4. dTDP-4-dehydro-beta-L-rhamnose <=> dTDP-L-rhamnose. dTDP-L-rhamnose + NADP+ <=> dTDP-4-dehydro-beta-L-rhamnose + NADPH + H+ (R02777, EC 1.1.1.133). Catalysed by dTDP-4-dehydrorhamnose reductase: ABN16_10180.

## Reaction sequence 2
1. Dimethylallyl diphosphate + Isopentenyl diphosphate <=> Geranyl diphosphate. Dimethylallyl diphosphate + Isopentenyl diphosphate <=> Diphosphate + Geranyl diphosphate (R01658, EC 2.5.1.1). Catalysed by geranylgeranyl diphosphate synthase, type II: ABN16_13395.
2. Geranyl diphosphate + Isopentenyl diphosphate <=> trans,trans-Farnesyl diphosphate. Geranyl diphosphate + Isopentenyl diphosphate <=> Diphosphate + trans,trans-Farnesyl diphosphate (R02003, EC 2.5.1.10). Catalysed by geranylgeranyl diphosphate synthase, type II: ABN16_13395.
3. trans,trans-Farnesyl diphosphate + Isopentenyl diphosphate <=> Geranylgeranyl diphosphate. trans,trans-Farnesyl diphosphate + Isopentenyl diphosphate <=> Diphosphate + Geranylgeranyl diphosphate (R02061, EC 2.5.1.29). Catalysed by geranylgeranyl diphosphate synthase, type II: ABN16_13395.

## Reaction sequence 3 (genes listed for only part of it)
1. L-Aspartate <=> 4-Phospho-L-aspartate. ATP + L-Aspartate <=> ADP + 4-Phospho-L-aspartate (R00480, EC 2.7.2.4). Catalysed by aspartate kinase: ABN16_00285.
2. 4-Phospho-L-aspartate <=> L-Aspartate 4-semialdehyde. L-Aspartate 4-semialdehyde + Orthophosphate + NADP+ <=> 4-Phospho-L-aspartate + NADPH + H+ (R02291, EC 1.2.1.11). Catalysed by aspartate-semialdehyde dehydrogenase: ABN16_00250.
3. L-Aspartate 4-semialdehyde <=> (2S,4S)-4-Hydroxy-2,3,4,5-tetrahydrodipicolinate. L-Aspartate 4-semialdehyde + Pyruvate <=> (2S,4S)-4-Hydroxy-2,3,4,5-tetrahydrodipicolinate + H2O (R10147, EC 4.3.3.7). Catalysed by 4-hydroxy-tetrahydrodipicolinate synthase: ABN16_00265, ABN16_04080.
4. (2S,4S)-4-Hydroxy-2,3,4,5-tetrahydrodipicolinate <=> 2,3,4,5-Tetrahydrodipicolinate. 2,3,4,5-Tetrahydrodipicolinate + NAD+ + H2O <=> (2S,4S)-4-Hydroxy-2,3,4,5-tetrahydrodipicolinate + NADH + H+ (R04198, EC 1.17.1.8). Catalysed by 4-hydroxy-tetrahydrodipicolinate reductase: ABN16_00260. Alternatively: 2,3,4,5-Tetrahydrodipicolinate + NADP+ + H2O <=> (2S,4S)-4-Hydroxy-2,3,4,5-tetrahydrodipicolinate + NADPH + H+ (R04199, EC 1.17.1.8). Catalysed by 4-hydroxy-tetrahydrodipicolinate reductase: ABN16_00260.
5. 2,3,4,5-Tetrahydrodipicolinate <=> LL-2,6-Diaminoheptanedioate. Reaction R07613. No gene is listed for this step.
6. LL-2,6-Diaminoheptanedioate <=> meso-2,6-Diaminoheptanedioate (R02735, EC 5.1.1.7). Catalysed by diaminopimelate epimerase: ABN16_00290.
7. meso-2,6-Diaminoheptanedioate <=> L-Lysine. meso-2,6-Diaminoheptanedioate <=> L-Lysine + CO2 (R00451, EC 4.1.1.20). Catalysed by diaminopimelate decarboxylase: ABN16_00280.

## Reaction sequence 4 (genes listed for only part of it)
1. Acetyl-CoA <=> Acetoacetyl-CoA. 2 Acetyl-CoA <=> CoA + Acetoacetyl-CoA (R00238, EC 2.3.1.9). Catalysed by acetyl-CoA C-acetyltransferase: ABN16_05920.
2. Acetoacetyl-CoA + Acetyl-CoA <=> (S)-3-Hydroxy-3-methylglutaryl-CoA. (S)-3-Hydroxy-3-methylglutaryl-CoA + CoA <=> Acetyl-CoA + H2O + Acetoacetyl-CoA (R01978, EC 2.3.3.10). Catalysed by hydroxymethylglutaryl-CoA synthase: ABN16_11800.
3. (S)-3-Hydroxy-3-methylglutaryl-CoA <=> (R)-Mevalonate. Reaction R02082. No gene is listed for this step.
4. (R)-Mevalonate <=> (R)-5-Phosphomevalonate. ATP + (R)-Mevalonate <=> ADP + (R)-5-Phosphomevalonate (R02245, EC 2.7.1.36). Catalysed by mevalonate kinase: ABN16_13000.
5. (R)-5-Phosphomevalonate <=> (R)-5-Diphosphomevalonate. ATP + (R)-5-Phosphomevalonate <=> ADP + (R)-5-Diphosphomevalonate (R03245, EC 2.7.4.2). Catalysed by phosphomevalonate kinase: ABN16_13010.
6. (R)-5-Diphosphomevalonate <=> Isopentenyl diphosphate. ATP + (R)-5-Diphosphomevalonate <=> ADP + Orthophosphate + Isopentenyl diphosphate + CO2 (R01121, EC 4.1.1.33). Catalysed by diphosphomevalonate decarboxylase: ABN16_13005.
7. Isopentenyl diphosphate <=> Dimethylallyl diphosphate (R01123, EC 5.3.3.2). Catalysed by isopentenyl-diphosphate Delta-isomerase: ABN16_13015.

## Reaction sequence 5 (genes listed for only part of it)
1. Ammonia <=> L-Glutamine. ATP + L-Glutamate + Ammonia <=> ADP + Orthophosphate + L-Glutamine (R00253, EC 6.3.1.2). Catalysed by glutamine synthetase: ABN16_13470.
2. L-Glutamine <=> Carbamoyl phosphate. 2 ATP + L-Glutamine + HCO3- + H2O <=> 2 ADP + Orthophosphate + L-Glutamate + Carbamoyl phosphate (R00575, EC 6.3.5.5). Catalysed by carbamoyl-phosphate synthase large subunit: ABN16_12770; carbamoyl-phosphate synthase small subunit: ABN16_12775.
3. Carbamoyl phosphate <=> L-Citrulline. Carbamoyl phosphate + L-Ornithine <=> Orthophosphate + L-Citrulline (R01398, EC 2.1.3.3). Catalysed by ornithine carbamoyltransferase: ABN16_03070.
4. L-Citrulline <=> N-(L-Arginino)succinate. Reaction R01954. No gene is listed for this step.
5. N-(L-Arginino)succinate <=> L-Arginine. Reaction R01086. No gene is listed for this step.
6. L-Arginine <=> CO2 + Ammonia. Reaction R13308. No gene is listed for this step.

## Further reactions
(S)-3-Hydroxy-3-methylglutaryl-CoA <=> (R)-Mevalonate. (R)-Mevalonate + CoA + 2 NAD+ <=> (S)-3-Hydroxy-3-methylglutaryl-CoA + 2 NADH + 2 H+ (R02081, EC 1.1.1.88). Catalysed by hydroxymethylglutaryl-CoA reductase: ABN16_02580.
Pyruvate <=> (S)-2-Acetolactate. (S)-2-Acetolactate + CO2 <=> 2 Pyruvate (R00226, EC 2.2.1.6). Catalysed by acetolactate synthase I/II/III large subunit: ABN16_02375.
2-Oxobutanoate <=> (S)-2-Aceto-2-hydroxybutanoate. Pyruvate + 2-Oxobutanoate <=> (S)-2-Aceto-2-hydroxybutanoate + CO2 (R08648, EC 2.2.1.6). Catalysed by acetolactate synthase I/II/III large subunit: ABN16_02375.
Protoporphyrin <=> Heme. Protoporphyrin + Fe2+ <=> Heme + 2 H+ (R00310, EC 4.98.1.1). Catalysed by protoporphyrin/coproporphyrin ferrochelatase: ABN16_08330.
Glycolate + Oxygen <=> Glyoxylate + Hydrogen peroxide (R00475, EC 1.1.3.15). Catalysed by glycolate dehydrogenase FAD-linked subunit: ABN16_07585.
Glyoxylate + L-Glutamate <=> 2-Oxoglutarate + Glycine. Glycine + 2-Oxoglutarate <=> Glyoxylate + L-Glutamate (R00372, EC 2.6.1.-). Catalysed by 2-aminoadipate transaminase: ABN16_03695.
Glycine <=> L-Serine. 5,10-Methylenetetrahydrofolate + Glycine + H2O <=> Tetrahydrofolate + L-Serine (R00945, EC 2.1.2.1). Catalysed by glycine hydroxymethyltransferase: glyA (ABN16_00975).
Glycine <=> Ammonia. Glycine + Tetrahydrofolate + NAD+ <=> 5,10-Methylenetetrahydrofolate + Ammonia + CO2 + NADH + H+ (R01221, EC 1.4.1.27). Catalysed by dihydrolipoyl dehydrogenase: ABN16_11540; glycine cleavage system H protein: ABN16_08425.
5-Amino-6-(5'-phospho-D-ribitylamino)uracil <=> 5-Amino-6-(1-D-ribitylamino)uracil. 5-Amino-6-(5'-phospho-D-ribitylamino)uracil + H2O <=> 5-Amino-6-(1-D-ribitylamino)uracil + Orthophosphate (R07280, EC 3.1.3.104). Catalysed by 5-amino-6-(5-phospho-D-ribitylamino)uracil phosphatase: ABN16_13025.
Riboflavin <=> FMN. ATP + Riboflavin <=> ADP + FMN (R00549, EC 2.7.1.26). Catalysed by riboflavin kinase / FMN adenylyltransferase: ABN16_11975.
FMN <=> FAD. ATP + FMN <=> Diphosphate + FAD (R00161, EC 2.7.7.2). Catalysed by riboflavin kinase / FMN adenylyltransferase: ABN16_11975.
1,4-Dihydroxy-2-naphthoate + all-trans-Polyprenyl diphosphate <=> Demethylmenaquinol. all-trans-Polyprenyl diphosphate + 1,4-Dihydroxy-2-naphthoate <=> Demethylmenaquinol + Diphosphate + CO2 (R10757, EC 2.5.1.74). Catalysed by 1,4-dihydroxy-2-naphthoate polyprenyltransferase: ABN16_05840, ABN16_10365.
Demethylmenaquinol <=> Menaquinol. Demethylmenaquinol + S-Adenosyl-L-methionine <=> Menaquinol + S-Adenosyl-L-homocysteine (R09736, EC 2.1.1.163). Catalysed by demethylmenaquinone methyltransferase / 2-methoxy-6-polyprenyl-1,4-benzoquinol methylase: ABN16_08570.
2-Methoxy-6-all-trans-polyprenyl-1,4-benzoquinol <=> 5-Methoxy-2-methyl-3-(all-trans-polyprenyl)benzene-1,4-diol. S-Adenosyl-L-methionine + 2-Methoxy-6-all-trans-polyprenyl-1,4-benzoquinol <=> S-Adenosyl-L-homocysteine + 5-Methoxy-2-methyl-3-(all-trans-polyprenyl)benzene-1,4-diol (R09737, EC 2.1.1.201). Catalysed by demethylmenaquinone methyltransferase / 2-methoxy-6-polyprenyl-1,4-benzoquinol methylase: ABN16_08570.
D-Fructose 6-phosphate <=> D-Mannose 6-phosphate. D-Mannose 6-phosphate <=> D-Fructose 6-phosphate (R00772, EC 5.3.1.8). Catalysed by mannose-6-phosphate isomerase: ABN16_07950.
4-(Cytidine 5'-diphospho)-2-C-methyl-D-erythritol <=> 2-Phospho-4-(cytidine 5'-diphospho)-2-C-methyl-D-erythritol. 4-(Cytidine 5'-diphospho)-2-C-methyl-D-erythritol + ATP <=> 2-Phospho-4-(cytidine 5'-diphospho)-2-C-methyl-D-erythritol + ADP (R05634, EC 2.7.1.148). Catalysed by 4-diphosphocytidyl-2-C-methyl-D-erythritol kinase: ipk (ABN16_02520).
Anthraniloyl-CoA <=> 2-Methylquinolin-4-ol. Anthraniloyl-CoA + 2 Malonyl-CoA <=> 2-Methylquinolin-4-ol + 3 CO2 + 3 CoA (R12049, EC 2.3.1.-). Catalysed by acyl carrier protein: ABN16_13270.
L-Methionine <=> S-Adenosyl-L-methionine. Orthophosphate + Diphosphate + S-Adenosyl-L-methionine <=> ATP + L-Methionine + H2O (R00177, EC 2.5.1.6). Catalysed by S-adenosylmethionine synthetase: ABN16_10930.
2-Dehydropantoate <=> (R)-Pantoate. (R)-Pantoate + NADP+ <=> 2-Dehydropantoate + NADPH + H+ (R02472, EC 1.1.1.169). Catalysed by 2-dehydropantoate 2-reductase: ABN16_06635.
L-Homoserine <=> O-Phospho-L-homoserine. ATP + L-Homoserine <=> ADP + O-Phospho-L-homoserine (R01771, EC 2.7.1.39). Catalysed by homoserine kinase: ABN16_02030.
L-Glutamate + L-Cysteine => gamma-L-Glutamyl-L-cysteine. ATP + L-Glutamate + L-Cysteine <=> ADP + Orthophosphate + gamma-L-Glutamyl-L-cysteine (R00894, EC 6.3.2.2). Catalysed by glutamate---cysteine ligase: ABN16_10595.
trans,trans-Farnesyl diphosphate <=> di-trans,poly-cis-Undecaprenyl diphosphate. trans,trans-Farnesyl diphosphate + 8 Isopentenyl diphosphate <=> di-trans,poly-cis-Undecaprenyl diphosphate + 8 Diphosphate (R06447, EC 2.5.1.31). Catalysed by undecaprenyl diphosphate synthase: ABN16_11905.
cis-beta-D-Glucosyl-2-hydroxycinnamate <=> cis-2-Hydroxycinnamate. cis-beta-D-Glucosyl-2-hydroxycinnamate + H2O <=> cis-2-Hydroxycinnamate + D-Glucose (R04998, EC 3.2.1.21). Catalysed by beta-glucosidase: ABN16_04070, ABN16_08370.
Pyruvate <=> Phosphoenolpyruvate. ATP + Pyruvate + H2O <=> AMP + Phosphoenolpyruvate + Orthophosphate (R00199, EC 2.7.9.2). Catalysed by pyruvate, water dikinase: ABN16_08565.
Pyruvate <=> Phosphoenolpyruvate. ATP + Pyruvate <=> ADP + Phosphoenolpyruvate (R00200, EC 2.7.1.40). Catalysed by pyruvate kinase: ABN16_12300.
Pyruvate <=> Acetyl-CoA. Pyruvate + CoA + NAD+ <=> Acetyl-CoA + CO2 + NADH + H+ (R00209, EC 1.2.1.104). Catalysed by pyruvate dehydrogenase E1 component subunit alpha: ABN16_11525; pyruvate dehydrogenase E1 component subunit beta: ABN16_11530; dihydrolipoyl dehydrogenase: ABN16_11540; pyruvate dehydrogenase E2 component (dihydrolipoyllysine-residue acetyltransferase): ABN16_11535.
Dimethylallyl diphosphate <=> tRNA containing 6-isopentenyladenosine. Dimethylallyl diphosphate + tRNA adenine <=> Diphosphate + tRNA containing 6-isopentenyladenosine (R01122, EC 2.5.1.75). Catalysed by tRNA dimethylallyltransferase: ABN16_13480.
Menaquinone <=> Menaquinol. Menaquinone + H+ + NADH <=> Menaquinol + NAD+ (R02964, EC 1.6.5.2). Catalysed by NAD(P)H dehydrogenase (quinone): ABN16_07990.
Phylloquinol <=> Phylloquinone. Phylloquinone + NADH + H+ <=> Phylloquinol + NAD+ (R03816, EC 1.6.5.2). Catalysed by NAD(P)H dehydrogenase (quinone): ABN16_07990.
(S)-2-Acetolactate <=> (R)-Acetoin. (S)-2-Acetolactate <=> (R)-Acetoin + CO2 (R02948, EC 4.1.1.5). Catalysed by acetolactate decarboxylase: ABN16_02370.
Diacetyl <=> (S)-Acetoin. Diacetyl + NADH + H+ <=> (S)-Acetoin + NAD+ (R09078, EC 1.1.1.304). Catalysed by meso-butanediol dehydrogenase / (S,S)-butanediol dehydrogenase / diacetyl reductase: ABN16_06830; meso-butanediol dehydrogenase / (S,S)-butanediol dehydrogenase / diacetyl reductase: ABN16_05555.
2-Oxoglutarate <=> Succinyl-CoA. 2-Oxoglutarate + CoA + NAD+ <=> Succinyl-CoA + CO2 + NADH + H+ (R08549, EC 1.2.1.105). Catalysed by dihydrolipoyl dehydrogenase: ABN16_11540.
3-Phospho-D-glycerate <=> 3-Phospho-D-glyceroyl phosphate. ATP + 3-Phospho-D-glycerate <=> ADP + 3-Phospho-D-glyceroyl phosphate (R01512, EC 2.7.2.3). Catalysed by phosphoglycerate kinase: ABN16_01460.
L-Serine <=> Pyruvate. L-Serine <=> Pyruvate + Ammonia (R00220, EC 4.3.1.17). Catalysed by L-serine dehydratase: ABN16_07525, ABN16_07530.
L-Cystathionine <=> L-Homocysteine. L-Cystathionine + H2O <=> L-Homocysteine + Ammonia + Pyruvate (R01286, EC 4.4.1.13). Catalysed by cysteine-S-conjugate beta-lyase: ABN16_07475.
D-Glycerate <=> 2-Phospho-D-glycerate. D-Glycerate + ATP <=> 2-Phospho-D-glycerate + ADP (R08572, EC 2.7.1.165). Catalysed by glycerate 2-kinase: ABN16_04075.
2-Phospho-D-glycerate <=> Phosphoenolpyruvate. 2-Phospho-D-glycerate <=> Phosphoenolpyruvate + H2O (R00658, EC 4.2.1.11). Catalysed by enolase 1/2/3: eno (ABN16_01450).
2-Phospho-D-glycerate <=> 3-Phospho-D-glycerate (R01518, EC 5.4.2.11). Catalysed by 2,3-bisphosphoglycerate-dependent phosphoglycerate mutase: ABN16_01945, gpmA (ABN16_03465), ABN16_05330.
Ammonia <=> Carbamoyl phosphate. ATP + Ammonia + HCO3- <=> ADP + Carbamoyl phosphate + H2O (R00150, EC 2.7.2.2). Catalysed by carbamate kinase: ABN16_03065.
Ammonia <=> L-Glutamine. L-Glutamine + H2O <=> L-Glutamate + Ammonia (R00256, EC 6.3.5.5). Catalysed by carbamoyl-phosphate synthase large subunit: ABN16_12770; carbamoyl-phosphate synthase small subunit: ABN16_12775.
L-Proline <=> (S)-1-Pyrroline-5-carboxylate. L-Proline + NAD+ <=> (S)-1-Pyrroline-5-carboxylate + NADH + H+ (R01248, EC 1.5.1.2). Catalysed by pyrroline-5-carboxylate reductase: ABN16_02075.
L-Proline <=> (S)-1-Pyrroline-5-carboxylate. L-Proline + NADP+ <=> (S)-1-Pyrroline-5-carboxylate + NADPH + H+ (R01251, EC 1.5.1.2). Catalysed by pyrroline-5-carboxylate reductase: ABN16_02075.
ATP + Glycerol <=> ADP + sn-Glycerol 3-phosphate (R00847, EC 2.7.1.30). Catalysed by glycerol kinase: glpK (ABN16_07010), glpK (ABN16_13045).
Links Glycerol and Glycerone. Glycerol + NAD+ <=> Glycerone + NADH + H+ (R01034, EC 1.1.1.6). Catalysed by glycerol dehydrogenase: ABN16_05625.
Phosphatidate <=> CDP-diacylglycerol. CTP + Phosphatidate <=> Diphosphate + CDP-diacylglycerol (R01799, EC 2.7.7.41). Catalysed by phosphatidate cytidylyltransferase: ABN16_11910.
Phosphatidate <=> 1-Acyl-sn-glycerol 3-phosphate. Phosphatidate + CoA <=> 1-Acyl-sn-glycerol 3-phosphate + Acyl-CoA (R02241, EC 2.3.1.51). Catalysed by 1-acyl-sn-glycerol-3-phosphate acyltransferase: ABN16_11850.
1,2-Diacyl-sn-glycerol <=> Phosphatidate. ATP + 1,2-Diacyl-sn-glycerol <=> ADP + Phosphatidate (R02240, EC 2.7.1.107). Catalysed by diacylglycerol kinase (ATP): ABN16_10415.
ADP <=> ATP. ATP + NDP <=> ADP + Nucleoside triphosphate (R00331, EC 2.7.4.6). Catalysed by nucleoside-diphosphate kinase: ABN16_11775.
sn-Glycerol 3-phosphate <=> Glycerone phosphate. sn-Glycerol 3-phosphate + NAD+ <=> Glycerone phosphate + NADH + H+ (R00842, EC 1.1.1.94). Catalysed by glycerol-3-phosphate dehydrogenase (NAD(P)+): ABN16_01570.
sn-Glycerol 3-phosphate <=> Glycerone phosphate. sn-Glycerol 3-phosphate + NADP+ <=> Glycerone phosphate + NADPH + H+ (R00844, EC 1.1.1.94). Catalysed by glycerol-3-phosphate dehydrogenase (NAD(P)+): ABN16_01570.
sn-Glycerol 3-phosphate <=> 1-Acyl-sn-glycerol 3-phosphate. Acyl phosphate + sn-Glycerol 3-phosphate <=> 1-Acyl-sn-glycerol 3-phosphate + Orthophosphate (R12241, EC 2.3.1.275). Catalysed by acyl phosphate:glycerol-3-phosphate acyltransferase: ABN16_12470.
D-Ribulose 5-phosphate <=> D-Xylulose 5-phosphate (R01529, EC 5.1.3.1). Catalysed by ribulose-phosphate 3-epimerase: ABN16_13310.
2-Polyprenyl-6-methoxy-1,4-benzoquinone <=> 2-Polyprenyl-3-methyl-6-methoxy-1,4-benzoquinone. 2-Polyprenyl-6-methoxy-1,4-benzoquinone + S-Adenosyl-L-methionine <=> 2-Polyprenyl-3-methyl-6-methoxy-1,4-benzoquinone + S-Adenosyl-L-homocysteine (R08774). Catalysed by demethylmenaquinone methyltransferase / 2-methoxy-6-polyprenyl-1,4-benzoquinol methylase: ABN16_08570.
D-Glyceraldehyde 3-phosphate <=> Glycerone phosphate (R01015, EC 5.3.1.1). Catalysed by triosephosphate isomerase (TIM): ABN16_01455.
D-Glyceraldehyde 3-phosphate <=> 3-Phospho-D-glyceroyl phosphate. D-Glyceraldehyde 3-phosphate + Orthophosphate + NAD+ <=> 3-Phospho-D-glyceroyl phosphate + NADH + H+ (R01061, EC 1.2.1.12). Catalysed by glyceraldehyde 3-phosphate dehydrogenase (phosphorylating): ABN16_01465.
D-Glyceraldehyde 3-phosphate + D-Fructose 6-phosphate <=> D-Erythrose 4-phosphate + D-Xylulose 5-phosphate. D-Fructose 6-phosphate + D-Glyceraldehyde 3-phosphate <=> D-Erythrose 4-phosphate + D-Xylulose 5-phosphate (R01067, EC 2.2.1.1). Catalysed by transketolase: ABN16_11465.
D-Glyceraldehyde 3-phosphate + Sedoheptulose 7-phosphate <=> D-Xylulose 5-phosphate + D-Ribose 5-phosphate. Sedoheptulose 7-phosphate + D-Glyceraldehyde 3-phosphate <=> D-Ribose 5-phosphate + D-Xylulose 5-phosphate (R01641, EC 2.2.1.1). Catalysed by transketolase: ABN16_11465.
D-Ribose 5-phosphate <=> 5-Phospho-alpha-D-ribose 1-diphosphate. ATP + D-Ribose 5-phosphate <=> AMP + 5-Phospho-alpha-D-ribose 1-diphosphate (R01049, EC 2.7.6.1). Catalysed by ribose-phosphate pyrophosphokinase: ABN16_02455, ABN16_11410.
D-Ribose 5-phosphate <=> D-Ribulose 5-phosphate (R01056, EC 5.3.1.6). Catalysed by ribose 5-phosphate isomerase A: ABN16_01930.
D-Glyceraldehyde 3-phosphate + Sedoheptulose 7-phosphate <=> D-Erythrose 4-phosphate + D-Fructose 6-phosphate. Sedoheptulose 7-phosphate + D-Glyceraldehyde 3-phosphate <=> D-Erythrose 4-phosphate + D-Fructose 6-phosphate (R08575, EC 2.2.1.2). Catalysed by transaldolase: ABN16_12295.
L-2-Aminoadipate <=> 2-Oxoadipate. L-2-Aminoadipate + 2-Oxoglutarate <=> 2-Oxoadipate + L-Glutamate (R01939, EC 2.6.1.39). Catalysed by 2-aminoadipate transaminase: ABN16_03695.
2-Oxoadipate <=> Glutaryl-CoA. 2-Oxoadipate + CoA + NAD+ <=> Glutaryl-CoA + CO2 + NADH + H+ (R01933, EC 1.2.1.-). Catalysed by dihydrolipoyl dehydrogenase: ABN16_11540.
(S)-Malate <=> Fumarate. (S)-Malate <=> Fumarate + H2O (R01082, EC 4.2.1.2). Catalysed by fumarate hydratase, class II: ABN16_01200.
D-Glucose 1-phosphate <=> alpha-D-Glucose 6-phosphate (R00959, EC 5.4.2.2). Catalysed by phosphoglucomutase: ABN16_08640.
alpha-D-Glucose 6-phosphate <=> beta-D-Glucose 6-phosphate (R02739, EC 5.3.1.9). Catalysed by glucose-6-phosphate isomerase: pgi (ABN16_01085).
beta-D-Glucose 6-phosphate <=> D-Glucono-1,5-lactone 6-phosphate. beta-D-Glucose 6-phosphate + NADP+ <=> D-Glucono-1,5-lactone 6-phosphate + NADPH + H+ (R02736, EC 1.1.1.363, 1.1.1.49). Catalysed by glucose-6-phosphate 1-dehydrogenase: ABN16_06130.
D-Glucono-1,5-lactone 6-phosphate <=> 6-Phospho-D-gluconate. D-Glucono-1,5-lactone 6-phosphate + H2O <=> 6-Phospho-D-gluconate (R02035, EC 3.1.1.31). Catalysed by 6-phosphogluconolactonase: ABN16_08775.
6-Phospho-D-gluconate <=> D-Ribulose 5-phosphate. 6-Phospho-D-gluconate + NADP+ <=> D-Ribulose 5-phosphate + CO2 + NADPH + H+ (R01528, EC 1.1.1.44). Catalysed by 6-phosphogluconate dehydrogenase: ABN16_06120, ABN16_10615.
6-Phospho-D-gluconate <=> D-Ribulose 5-phosphate. 6-Phospho-D-gluconate + NAD+ <=> D-Ribulose 5-phosphate + CO2 + NADH + H+ (R10221, EC 1.1.1.343). Catalysed by 6-phosphogluconate dehydrogenase: ABN16_06120, ABN16_10615.
beta-D-Glucose 6-phosphate <=> D-Glucono-1,5-lactone 6-phosphate. beta-D-Glucose 6-phosphate + NAD+ <=> D-Glucono-1,5-lactone 6-phosphate + NADH + H+ (R10907, EC 1.1.1.363). Catalysed by glucose-6-phosphate 1-dehydrogenase: ABN16_06130.
alpha-D-Glucose 6-phosphate <=> beta-D-Fructose 6-phosphate (R02740, EC 5.3.1.9). Catalysed by glucose-6-phosphate isomerase: pgi.
alpha-D-Glucose 6-phosphate <=> D-Fructose 6-phosphate (R13199, EC 5.3.1.9). Catalysed by glucose-6-phosphate isomerase: pgi.
D-Glucose 1-phosphate <=> D-Glucose 6-phosphate (R08639, EC 5.4.2.2). Catalysed by phosphoglucomutase: ABN16_08640.
D-Glucose 6-phosphate <=> D-Glucose. ATP + D-Glucose <=> ADP + D-Glucose 6-phosphate (R00299, EC 2.7.1.2). Catalysed by glucokinase: ABN16_13500.
D-Gluconic acid <=> 6-Phospho-D-gluconate. ATP + D-Gluconic acid <=> ADP + 6-Phospho-D-gluconate (R01737, EC 2.7.1.12). Catalysed by gluconokinase: ABN16_10610.
D-Glucose 6-phosphate <=> D-Fructose 6-phosphate (R00771, EC 5.3.1.9). Catalysed by glucose-6-phosphate isomerase: pgi.
1D-myo-Inositol 3-phosphate <=> myo-Inositol. 1D-myo-Inositol 3-phosphate + H2O <=> myo-Inositol + Orthophosphate (R01187, EC 3.1.3.25). Catalysed by myo-inositol-1(or 4)-monophosphatase: ABN16_11555.
alpha,alpha-Trehalose <=> D-Glucose. alpha,alpha-Trehalose + Orthophosphate <=> D-Glucose + beta-D-Glucose 1-phosphate (R02727, EC 2.4.1.64). Catalysed by alpha,alpha-trehalose phosphorylase: ABN16_04280.
Penicillin <=> 6-Aminopenicillanate. Penicillin + H2O <=> Carboxylate + 6-Aminopenicillanate (R02170, EC 3.5.1.11). Catalysed by penicillin V amidase: ABN16_06680, ABN16_08360.
Penicillin <=> Penicilloic acid. Penicillin + H2O <=> Penicilloic acid (R06363, EC 3.5.2.6). Catalysed by beta-lactamase class A: ABN16_03085, ABN16_06960.
Fe-coproporphyrin III <=> Coproporphyrin III. Fe-coproporphyrin III + 2 H+ <=> Coproporphyrin III + Fe2+ (R11329, EC 4.99.1.9). Catalysed by protoporphyrin/coproporphyrin ferrochelatase: ABN16_08330.
Aminofructose 6-phosphate <=> Iminoerythrose 4-phosphate. Aminofructose 6-phosphate + D-Ribose 5-phosphate <=> Iminoerythrose 4-phosphate + Sedoheptulose 7-phosphate (R06590, EC 2.2.1.1). Catalysed by transketolase: ABN16_11465.
AMP <=> ADP. ATP + AMP <=> 2 ADP (R00127, EC 2.7.4.3). Catalysed by adenylate kinase: ABN16_09980.
IMP <=> 1-(5'-Phosphoribosyl)-5-formamido-4-imidazolecarboxamide. IMP + H2O <=> 1-(5'-Phosphoribosyl)-5-formamido-4-imidazolecarboxamide (R01127, EC 3.5.4.10). Catalysed by phosphoribosylaminoimidazolecarboxamide formyltransferase / IMP cyclohydrolase: purH (ABN16_07500).
IMP <=> Xanthosine 5'-phosphate. IMP + NAD+ + H2O <=> Xanthosine 5'-phosphate + NADH + H+ (R01130, EC 1.1.1.205). Catalysed by IMP dehydrogenase: ABN16_03550.
Xanthosine 5'-phosphate <=> Xanthine. Xanthosine 5'-phosphate + Diphosphate <=> Xanthine + 5-Phospho-alpha-D-ribose 1-diphosphate (R02142, EC 2.4.2.22, 2.4.2.8). Catalysed by hypoxanthine phosphoribosyltransferase: ABN16_02165; xanthine phosphoribosyltransferase: ABN16_10375.
Xanthosine 5'-phosphate <=> Xanthosine. Xanthosine 5'-phosphate + H2O <=> Xanthosine + Orthophosphate (R02719, EC 3.1.3.5). Catalysed by 5'-nucleotidase: ABN16_03120, ABN16_07095.
Xanthosine <=> Xanthine. Xanthosine + Orthophosphate <=> Xanthine + alpha-D-Ribose 1-phosphate (R02297, EC 2.4.2.1). Catalysed by purine-nucleoside phosphorylase: ABN16_10580.
L-Asparagine <=> L-Aspartate. ATP + L-Aspartate + Ammonia <=> AMP + Diphosphate + L-Asparagine (R00483, EC 6.3.1.1). Catalysed by aspartate--ammonia ligase: ABN16_10075.
L-Asparagine <=> L-Aspartate. L-Asparagine + H2O <=> L-Aspartate + Ammonia (R00485, EC 3.5.1.1). Catalysed by L-asparaginase: ABN16_08910.
L-Asparagine <=> L-Aspartate. ATP + L-Aspartate + L-Glutamine + H2O <=> AMP + Diphosphate + L-Asparagine + L-Glutamate (R00578, EC 6.3.5.4). Catalysed by asparagine synthase (glutamine-hydrolysing): ABN16_11030.
(S)-Lactate <=> Pyruvate. (S)-Lactate + NAD+ <=> Pyruvate + NADH + H+ (R00703, EC 1.1.1.27). Catalysed by L-lactate dehydrogenase: ABN16_01210, ABN16_02205, ABN16_11545.
Ethanol <=> Acetaldehyde. Ethanol + NAD+ <=> Acetaldehyde + NADH + H+ (R00754, EC 1.1.1.1). Catalysed by acetaldehyde dehydrogenase / alcohol dehydrogenase: ABN16_06330; alcohol dehydrogenase, propanol-preferring: ABN16_00005.
Butanoyl-CoA <=> Crotonoyl-CoA. Butanoyl-CoA + NAD+ <=> Crotonoyl-CoA + NADH + H+ (R01171, EC 1.3.1.44). Catalysed by enoyl-[acyl-carrier protein] reductase / trans-2-enoyl-CoA reductase (NAD+): ABN16_03990.
alpha-D-Glucose <=> beta-D-Glucose (R01602, EC 5.1.3.3). Catalysed by aldose 1-epimerase: ABN16_07920, ABN16_08635.
beta-D-Glucose <=> beta-D-Glucose 6-phosphate. ATP + beta-D-Glucose <=> ADP + beta-D-Glucose 6-phosphate (R01600, EC 2.7.1.2). Catalysed by glucokinase: ABN16_13500.
Apo-[acyl-carrier protein] <=> Acyl-carrier protein. CoA + Apo-[acyl-carrier protein] <=> Adenosine 3',5'-bisphosphate + Acyl-carrier protein (R01625, EC 2.7.8.7). Catalysed by holo-[acyl-carrier protein] synthase: ABN16_02235.
alpha-D-Glucose <=> alpha-D-Glucose 6-phosphate. ATP + alpha-D-Glucose <=> ADP + alpha-D-Glucose 6-phosphate (R01786, EC 2.7.1.2). Catalysed by glucokinase: ABN16_13500.
(S)-3-Hydroxybutanoyl-CoA <=> Acetoacetyl-CoA. (S)-3-Hydroxybutanoyl-CoA + NAD+ <=> Acetoacetyl-CoA + NADH + H+ (R01975, EC 1.1.1.35). Catalysed by 3-hydroxyacyl-CoA dehydrogenase: ABN16_01830.
Prunasin <=> Mandelonitrile. Prunasin + H2O <=> Mandelonitrile + D-Glucose (R02558, EC 3.2.1.21). Catalysed by beta-glucosidase: ABN16_04070, ABN16_08370.
N6-Acetyl-LL-2,6-diaminoheptanedioate <=> LL-2,6-Diaminoheptanedioate. N6-Acetyl-LL-2,6-diaminoheptanedioate + H2O <=> Acetate + LL-2,6-Diaminoheptanedioate (R02733, EC 3.5.1.47). Catalysed by N-acetyldiaminopimelate deacetylase: ABN16_00270.
(R,R)-Butane-2,3-diol <=> (R)-Acetoin. (R,R)-Butane-2,3-diol + NAD+ <=> (R)-Acetoin + NADH + H+ (R02946, EC 1.1.1.4). Catalysed by meso-butanediol dehydrogenase / (S,S)-butanediol dehydrogenase / diacetyl reductase: ABN16_06830.
Prunasin <=> Amygdalin. Prunasin + D-Glucose <=> Amygdalin + H2O (R02985, EC 3.2.1.21). Catalysed by beta-glucosidase: ABN16_04070, ABN16_08370.
(S,S)-Butane-2,3-diol <=> (S)-Acetoin. (S,S)-Butane-2,3-diol + NAD+ <=> (S)-Acetoin + NADH + H+ (R03707, EC 1.1.1.76). Catalysed by meso-butanediol dehydrogenase / (S,S)-butanediol dehydrogenase / diacetyl reductase: ABN16_06830; meso-butanediol dehydrogenase / (S,S)-butanediol dehydrogenase / diacetyl reductase: ABN16_05555.
Aminoimidazole ribotide <=> 5-Carboxyamino-1-(5-phospho-D-ribosyl)imidazole. ATP + Aminoimidazole ribotide + HCO3- <=> ADP + Orthophosphate + 5-Carboxyamino-1-(5-phospho-D-ribosyl)imidazole (R07404, EC 6.3.4.18). Catalysed by 5-(carboxyamino)imidazole ribonucleotide synthase: ABN16_10380.
1-(5'-Phosphoribosyl)-5-amino-4-(N-succinocarboxamide)-imidazole <=> 1-(5'-Phosphoribosyl)-5-amino-4-imidazolecarboxamide. 1-(5'-Phosphoribosyl)-5-amino-4-(N-succinocarboxamide)-imidazole <=> Fumarate + 1-(5'-Phosphoribosyl)-5-amino-4-imidazolecarboxamide (R04559, EC 4.3.2.2). Catalysed by adenylosuccinate lyase: ABN16_06955.
1-(5'-Phosphoribosyl)-5-amino-4-imidazolecarboxamide <=> 1-(5'-Phosphoribosyl)-5-formamido-4-imidazolecarboxamide. 10-Formyltetrahydrofolate + 1-(5'-Phosphoribosyl)-5-amino-4-imidazolecarboxamide <=> Tetrahydrofolate + 1-(5'-Phosphoribosyl)-5-formamido-4-imidazolecarboxamide (R04560, EC 2.1.2.3). Catalysed by phosphoribosylaminoimidazolecarboxamide formyltransferase / IMP cyclohydrolase: purH.
(2S,3S)-3-Hydroxy-2-methylbutanoyl-CoA <=> 2-Methylacetoacetyl-CoA. (2S,3S)-3-Hydroxy-2-methylbutanoyl-CoA + NAD+ <=> 2-Methylacetoacetyl-CoA + NADH + H+ (R04203, EC 1.1.1.35). Catalysed by 3-hydroxyacyl-CoA dehydrogenase: ABN16_01830.
N6-Acetyl-LL-2,6-diaminoheptanedioate <=> N-Acetyl-L-2-amino-6-oxopimelate. N6-Acetyl-LL-2,6-diaminoheptanedioate + 2-Oxoglutarate <=> N-Acetyl-L-2-amino-6-oxopimelate + L-Glutamate (R04467, EC 2.6.1.-). Catalysed by aminotransferase: ABN16_00255.
2-Octaprenyl-6-methoxy-1,4-benzoquinone <=> 2-Octaprenyl-3-methyl-6-methoxy-1,4-benzoquinone. 2-Octaprenyl-6-methoxy-1,4-benzoquinone + S-Adenosyl-L-methionine <=> 2-Octaprenyl-3-methyl-6-methoxy-1,4-benzoquinone + S-Adenosyl-L-homocysteine (R04990). Catalysed by demethylmenaquinone methyltransferase / 2-methoxy-6-polyprenyl-1,4-benzoquinol methylase: ABN16_08570.
meso-2,3-Butanediol <=> (R)-Acetoin. meso-2,3-Butanediol + NAD+ <=> (R)-Acetoin + NADH + H+ (R10505, EC 1.1.1.-). Catalysed by meso-butanediol dehydrogenase / (S,S)-butanediol dehydrogenase / diacetyl reductase: ABN16_06830; meso-butanediol dehydrogenase / (S,S)-butanediol dehydrogenase / diacetyl reductase: ABN16_05555.
UDP-glucose <=> D-Glucose 1-phosphate. UTP + D-Glucose 1-phosphate <=> Diphosphate + UDP-glucose (R00289, EC 2.7.7.9). Catalysed by UTP--glucose-1-phosphate uridylyltransferase: ABN16_01565.
D-Fructose <=> D-Fructose 6-phosphate. ATP + D-Fructose <=> ADP + D-Fructose 6-phosphate (R00760, EC 2.7.1.4). Catalysed by fructokinase: ABN16_04200.
Sucrose <=> D-Fructose. Sucrose + H2O <=> D-Fructose + D-Glucose (R00801, EC 3.2.1.20). Catalysed by alpha-glucosidase: ABN16_06195, ABN16_07590.
Enzyme N6-(dihydrolipoyl)lysine + NAD+ <=> Enzyme N6-(lipoyl)lysine + NADH + H+ (R07618, EC 1.8.1.4). Catalysed by dihydrolipoyl dehydrogenase: ABN16_11540.
Sinigrin-6-phosphate + H2O <=> Allyl isothiocyanate + Sulfate + D-Glucose 6-phosphate (R13792, EC 3.2.1.86). Catalysed by 6-phospho-beta-glucosidase: ABN16_02500.

## Other genes on the map
ABN16_13275: phosphate acyltransferase [K03621; EC 2.3.1.274]

Name of this pathway: Biosynthesis of secondary metabolites - Levilactobacillus koreensis
KEGG pathway lko01110
Class: Pathway map

## Modules complete in this genome
C10-C20 isoprenoid biosynthesis, bacteria (M00364)
dTDP-L-Rha biosynthesis, Glc-1P => dTDP-L-Rha (M00793)

## Related pathways
Glycolysis / Gluconeogenesis; Citrate cycle (TCA cycle); Pentose phosphate pathway; Ascorbate and aldarate metabolism; Ubiquinone and other terpenoid-quinone biosynthesis; Arginine biosynthesis; Purine metabolism; Alanine, aspartate and glutamate metabolism; Glycine, serine and threonine metabolism; Monobactam biosynthesis; Cysteine and methionine metabolism; Valine, leucine and isoleucine degradation; Valine, leucine and isoleucine biosynthesis; Lysine biosynthesis; Penicillin and cephalosporin biosynthesis; Tryptophan metabolism; Cyanoamino acid metabolism; Starch and sucrose metabolism; Streptomycin biosynthesis; Polyketide sugar unit biosynthesis; Acarbose and validamycin biosynthesis; Glycerolipid metabolism; Glycerophospholipid metabolism; Glyoxylate and dicarboxylate metabolism; Butanoate metabolism; Riboflavin metabolism; Pantothenate and CoA biosynthesis; Porphyrin metabolism; Terpenoid backbone biosynthesis; Biosynthesis of various plant secondary metabolites
